Tyrosine metabolism in Saccharomyces cerevisiae S288C
Subsystem of The Consensus Genome-Scale Metabolic Model of Yeast (SysBioChalmers/overflow), a genome-scale metabolic model of Saccharomyces cerevisiae S288C. It holds 14 reactions and 7 genes.

1. aldehyde dehydrogenase (tryptophol, NAD) (r_0186_EXP_1), EC 1.1.1.-, 1.1.1.1, 1.1.1.284
   0.00635461 prot_P38113 + H+ + indol-3-ylacetaldehyde + NADH => NAD + tryptophol  (cytoplasm)
   Genes: ADH5 [YBR145W]
   Evidence: PMID 12702265

2. aldehyde dehydrogenase (tryptophol, NAD) (r_0186_EXP_2), EC 1.1.1.-, 1.1.1.1, 1.1.1.284
   0.00692748 prot_P32771 + H+ + indol-3-ylacetaldehyde + NADH => NAD + tryptophol  (cytoplasm)
   Genes: SFA1 [YDL168W]
   Evidence: PMID 12702265

3. aldehyde dehydrogenase (tryptophol, NAD) (r_0186_EXP_3), EC 1.1.1.-, 1.1.1.1, 1.1.1.284
   0.0113731 prot_P00330 + H+ + indol-3-ylacetaldehyde + NADH => NAD + tryptophol  (cytoplasm)
   Genes: ADH1 [YOL086C]
   Evidence: PMID 12702265

4. aldehyde dehydrogenase (tryptophol, NAD) (r_0187_EXP_1), EC 1.1.1.1
   0.0126981 prot_P10127 [cytoplasm] + H+ [mitochondrion] + indol-3-ylacetaldehyde [mitochondrion] + NADH [mitochondrion] => NAD [mitochondrion] + tryptophol [mitochondrion]
   Genes: ADH4 [YGL256W]
   Evidence: PMID 12499363

5. aldehyde dehydrogenase (tryptophol, NAD) (r_0187_EXP_2), EC 1.1.1.1
   0.00681405 prot_P07246 [cytoplasm] + H+ [mitochondrion] + indol-3-ylacetaldehyde [mitochondrion] + NADH [mitochondrion] => NAD [mitochondrion] + tryptophol [mitochondrion]
   Genes: ADH3 [YMR083W]
   Evidence: PMID 12499363

6. formaldehyde dehydrogenase (r_0443), EC 1.1.1.-, 1.1.1.1, 1.1.1.284
   8.90668 prot_P32771 + formaldehyde + glutathione + NAD => H+ + NADH + S-formylglutathione  (cytoplasm)
   Genes: SFA1 [YDL168W]

7. tyrosine transaminase (r_1065), EC 2.6.1.1
   0.0190954 prot_P23542 [cytoplasm] + 3-(4-hydroxyphenyl)pyruvate [peroxisome] + L-glutamate [peroxisome] => 2-oxoglutarate [peroxisome] + L-tyrosine [peroxisome]
   Genes: AAT2 [YLR027C]

8. acid phosphatase / phosphotransferase (r_4368)
   1.1329 prot_standard + H2O + O(4)-phospho-L-tyrosine => L-tyrosine + phosphate  (cytoplasm)
   Note: added after the Biolog update (PR #149); rhea:30863;O(4)-phospho-L-tyrosine_P Source

9. tyrosine transaminase (reversible) (r_1063_REV), EC 2.6.1.39, 2.6.1.57
   1.2687 prot_P53090 + 2-oxoglutarate + L-tyrosine => 3-(4-hydroxyphenyl)pyruvate + L-glutamate  (cytoplasm)
   Genes: ARO8 [YGL202W]
   Evidence: PMID 9491082, 9491083

10. tyrosine transaminase (r_1063), EC 2.6.1.39, 2.6.1.57
   1.36581 prot_P53090 + 3-(4-hydroxyphenyl)pyruvate + L-glutamate => 2-oxoglutarate + L-tyrosine  (cytoplasm)
   Genes: ARO8 [YGL202W]
   Evidence: PMID 9491082, 9491083

11. 4-Hydroxyphenylpyruvate:oxygen oxidoreductase (hydroxylating,decarboxylating) (r_4485), EC 1.13.11.27
   1.1329 prot_standard + 3-(4-hydroxyphenyl)pyruvate + oxygen => CO2 + homogentisate  (cytoplasm)
   Note: added after the Biolog update (PR #149); rhea:16189;L-tyrosine_N Source

12. Homogentisate:oxygen 1,2-oxidoreductase (decyclizing) (r_4486), EC 1.13.11.5
   1.1329 prot_standard + oxygen + homogentisate => H+ + 4-maleylacetoacetate  (cytoplasm)
   Note: added after the Biolog update (PR #149); rhea:15449;L-tyrosine_N Source

13. 4-Maleylacetoacetate cis-trans-isomerase (r_4487), EC 5.2.1.2
   1.1329 prot_standard + 4-maleylacetoacetate => 4-fumarylacetoacetate  (cytoplasm)
   Note: added after the Biolog update (PR #149); rhea:14817;L-tyrosine_N Source

14. 4-fumarylacetoacetate fumarylhydrolase (r_4488), EC 3.7.1.2
   1.1329 prot_standard + H2O + 4-fumarylacetoacetate => fumarate + H+ + acetoacetate  (cytoplasm)
   Note: added after the Biolog update (PR #149); rhea:10244;L-tyrosine_N Source